One subsystem of Generated from BioCyc Pathway/Genome Database (bernardnguyen/RetSynth), a genome-scale metabolic model of an organism or community that the file does not name: 6 reactions.

- genistin + malonyl-CoA => malonylgenistin + CoA in the CCO-CYTOSOL. RXN-3583 (EC 2.3.1.115), no gene assigned.
- malonylgenistin + H2O => H+ + malonate + genistin in the CCO-CYTOSOL. RXN-3592, no gene assigned.
- genistin + H2O => genistein + alpha-D-glucopyranose + H+ in the CCO-CYTOSOL. RXN-3590-CPD-3421/WATER//CPD-3141/ALPHA-GLUCOSE/PROTON.46., encoded by () or ().
- UDP-alpha-D-glucose + genistein => genistin + UDP in the CCO-CYTOSOL. RXN-3581 (EC 2.4.1.170), no gene assigned.
- genistin + H2O => genistein + beta-D-glucopyranose + H+ in the CCO-CYTOSOL. RXN-3590-CPD-3421/WATER//CPD-3141/GLC/PROTON.36., encoded by () or ().
- genistin + H2O => genistein + D-glucopyranose + H+ in the CCO-CYTOSOL. RXN-3590, encoded by () or ().

Subsystem: genistein conjugates interconversion